A KEGG organism pathway
Organism: Citrobacter telavivensis (Prokaryotes > Bacteria > Enterobacteria > Citrobacter)
The steps and any description are KEGG's general ones. This genome's genes are matched to them by orthology.

## Reaction sequence 1
(1) Benzoate => (1R,6S)-1,6-Dihydroxycyclohexa-2,4-diene-1-carboxylate. Benzoate + NADH + H+ + Oxygen <=> (1R,6S)-1,6-Dihydroxycyclohexa-2,4-diene-1-carboxylate + NAD+ (R05621, EC 1.14.12.10). Catalysed by benzoate/toluate 1,2-dioxygenase subunit alpha: GBC03_17300; benzoate/toluate 1,2-dioxygenase subunit beta: benB (GBC03_17305).
(2) (1R,6S)-1,6-Dihydroxycyclohexa-2,4-diene-1-carboxylate => Catechol. (1R,6S)-1,6-Dihydroxycyclohexa-2,4-diene-1-carboxylate + NAD+ <=> Catechol + NADH + CO2 + H+ (R00813, EC 1.3.1.25). Catalysed by dihydroxycyclohexadiene carboxylate dehydrogenase: GBC03_17315.
(3) New starting compound: Toluate => cis-1,2-Dihydroxy-4-methylcyclohexa-3,5-diene-1-carboxylate. Toluate + Oxygen + NADH + H+ <=> cis-1,2-Dihydroxy-4-methylcyclohexa-3,5-diene-1-carboxylate + NAD+ (R05290, EC 1.14.12.-). Catalysed by benzoate/toluate 1,2-dioxygenase subunit alpha: GBC03_17300; benzoate/toluate 1,2-dioxygenase subunit beta: benB.
(4) cis-1,2-Dihydroxy-4-methylcyclohexa-3,5-diene-1-carboxylate => 4-Methylcatechol. cis-1,2-Dihydroxy-4-methylcyclohexa-3,5-diene-1-carboxylate + NAD+ <=> 4-Methylcatechol + CO2 + NADH + H+ (R05292, EC 1.3.1.67). Catalysed by dihydroxycyclohexadiene carboxylate dehydrogenase: GBC03_17315.
(5) New starting compound: o-Toluate => 1,2-Dihydroxy-6-methylcyclohexa-3,5-dienecarboxylate. o-Toluate + Oxygen + NADH + H+ <=> 1,2-Dihydroxy-6-methylcyclohexa-3,5-dienecarboxylate + NAD+ (R05428, EC 1.14.12.-). Catalysed by benzoate/toluate 1,2-dioxygenase subunit alpha: GBC03_17300; benzoate/toluate 1,2-dioxygenase subunit beta: benB.
(6) 1,2-Dihydroxy-6-methylcyclohexa-3,5-dienecarboxylate => 2,3-Dihydroxytoluene. 1,2-Dihydroxy-6-methylcyclohexa-3,5-dienecarboxylate + NAD+ <=> 2,3-Dihydroxytoluene + NADH + CO2 + H+ (R05314, EC 1.3.1.68). Catalysed by dihydroxycyclohexadiene carboxylate dehydrogenase: GBC03_17315.
(7) New starting compound: m-Methylbenzoate => 1,6-Dihydroxy-5-methylcyclohexa-2,4-dienecarboxylate. m-Methylbenzoate + NADH + Oxygen + H+ <=> 1,6-Dihydroxy-5-methylcyclohexa-2,4-dienecarboxylate + NAD+ (R05665, EC 1.14.12.-). Catalysed by benzoate/toluate 1,2-dioxygenase subunit alpha: GBC03_17300; benzoate/toluate 1,2-dioxygenase subunit beta: benB.
(8) 1,6-Dihydroxy-5-methylcyclohexa-2,4-dienecarboxylate => 2,3-Dihydroxytoluene. 1,6-Dihydroxy-5-methylcyclohexa-2,4-dienecarboxylate + NAD+ <=> 2,3-Dihydroxytoluene + CO2 + NADH + H+ (R05309, EC 1.3.1.-). Catalysed by dihydroxycyclohexadiene carboxylate dehydrogenase: GBC03_17315.

## Reaction sequence 2
(1) Catechol => cis,cis-Muconate. Catechol + Oxygen <=> cis,cis-Muconate (R00817, EC 1.13.11.1). Catalysed by catechol 1,2-dioxygenase: catA (GBC03_17295).
(2) cis,cis-Muconate <=> (S)-5-Oxo-2,5-dihydrofuran-2-acetate (R06989, EC 5.5.1.1). Catalysed by muconate cycloisomerase: GBC03_17285.
(3) (S)-5-Oxo-2,5-dihydrofuran-2-acetate <=> 2-Oxo-2,3-dihydrofuran-5-acetate (R06990, EC 5.3.3.4). Catalysed by muconolactone D-isomerase: catC (GBC03_17290).
(4) 2-Oxo-2,3-dihydrofuran-5-acetate => 3-Oxoadipate. 2-Oxo-2,3-dihydrofuran-5-acetate + H2O <=> 3-Oxoadipate (R02991, EC 3.1.1.24). Catalysed by 3-oxoadipate enol-lactonase: pcaD (GBC03_16740).

## Further reactions
  2-Hydroxymuconate <=> gamma-Oxalocrotonate (R03966, EC 5.3.2.6). Catalysed by 4-oxalocrotonate tautomerase: pptA (GBC03_17225).
  Acetaldehyde => Acetyl-CoA. Acetaldehyde + CoA + NAD+ <=> Acetyl-CoA + NADH + H+ (R00228, EC 1.2.1.10). Catalysed by acetaldehyde dehydrogenase / alcohol dehydrogenase: adhE (GBC03_16290).
  2-Hydroxy-5-methyl-cis,cis-muconate <=> 2-Oxo-5-methyl-cis-muconate (R05389, EC 5.3.2.6). Catalysed by 4-oxalocrotonate tautomerase: pptA.
  4-Methylcatechol => 3-Methyl-cis,cis-hexadienedioate. 4-Methylcatechol + Oxygen <=> 3-Methyl-cis,cis-hexadienedioate (R05299, EC 1.13.11.1). Catalysed by catechol 1,2-dioxygenase: catA.
  3-Methyl-cis,cis-hexadienedioate <=> 3-Methylmuconolactone (R09229, EC 5.5.1.1). Catalysed by muconate cycloisomerase: GBC03_17285.
  Toluate => cis-1,2-Dihydroxy-4-methylcyclohexa-3,5-diene-1-carboxylate. Toluate + Oxygen + NADPH + H+ <=> cis-1,2-Dihydroxy-4-methylcyclohexa-3,5-diene-1-carboxylate + NADP+ (R05291, EC 1.14.12.-). Catalysed by benzoate/toluate 1,2-dioxygenase subunit alpha: GBC03_17300; benzoate/toluate 1,2-dioxygenase subunit beta: benB.
  cis-1,2-Dihydroxy-4-methylcyclohexa-3,5-diene-1-carboxylate => 4-Methylcatechol. cis-1,2-Dihydroxy-4-methylcyclohexa-3,5-diene-1-carboxylate + NADP+ <=> 4-Methylcatechol + CO2 + NADPH + H+ (R05293, EC 1.3.1.67). Catalysed by dihydroxycyclohexadiene carboxylate dehydrogenase: GBC03_17315.
  3,4-Dihydroxybenzoate => 3-Carboxy-cis,cis-muconate. 3,4-Dihydroxybenzoate + Oxygen <=> 3-Carboxy-cis,cis-muconate (R01631, EC 1.13.11.3). Catalysed by protocatechuate 3,4-dioxygenase, alpha subunit: pcaG (GBC03_16950); protocatechuate 3,4-dioxygenase, beta subunit: pcaH (GBC03_16955).
  3-Carboxy-cis,cis-muconate => 2-Carboxy-2,5-dihydro-5-oxofuran-2-acetate. 2-Carboxy-2,5-dihydro-5-oxofuran-2-acetate <=> 3-Carboxy-cis,cis-muconate (R03307, EC 5.5.1.2). Catalysed by 3-carboxy-cis,cis-muconate cycloisomerase: GBC03_16735, pcaB (GBC03_21590).
  2-Carboxy-2,5-dihydro-5-oxofuran-2-acetate => 2-Oxo-2,3-dihydrofuran-5-acetate. 2-Carboxy-2,5-dihydro-5-oxofuran-2-acetate <=> 2-Oxo-2,3-dihydrofuran-5-acetate + CO2 (R03470, EC 4.1.1.44). Catalysed by 4-carboxymuconolactone decarboxylase: GBC03_05875, pcaC (GBC03_16745).
  4-Hydroxybenzoate => 3,4-Dihydroxybenzoate. 4-Hydroxybenzoate + Oxygen + NADPH + H+ <=> 3,4-Dihydroxybenzoate + NADP+ + H2O (R01298, EC 1.14.13.2). Catalysed by p-hydroxybenzoate 3-monooxygenase: pobA (GBC03_08520).
  Benzoate => (1R,6S)-1,6-Dihydroxycyclohexa-2,4-diene-1-carboxylate. Benzoate + NADPH + H+ + Oxygen <=> (1R,6S)-1,6-Dihydroxycyclohexa-2,4-diene-1-carboxylate + NADP+ (R05622, EC 1.14.12.10). Catalysed by benzoate/toluate 1,2-dioxygenase subunit alpha: GBC03_17300; benzoate/toluate 1,2-dioxygenase subunit beta: benB.
  Phenol => 4-Hydroxybenzoate. 4-Hydroxybenzoate <=> Phenol + CO2 (R01238, EC 4.1.1.61). Catalysed by vanillate/4-hydroxybenzoate decarboxylase subunit C: GBC03_09840; flavin prenyltransferase: GBC03_09835, GBC03_12760; vanillate/4-hydroxybenzoate decarboxylase subunit D: GBC03_09845.
  epsilon-Caprolactone => 6-Hydroxyhexanoic acid. epsilon-Caprolactone + H2O <=> 6-Hydroxyhexanoic acid (R03751, EC 3.1.1.83). Catalysed by epsilon-lactone hydrolase: GBC03_15115.
  (4R,7R)-4-Isopropenyl-7-methyl-2-oxo-oxepanone => (3R)-6-Hydroxy-3-isopropenyl-heptanoate. (4R,7R)-4-Isopropenyl-7-methyl-2-oxo-oxepanone + H2O <=> (3R)-6-Hydroxy-3-isopropenyl-heptanoate (R06390, EC 3.1.1.83). Catalysed by epsilon-lactone hydrolase: GBC03_15115.
  1-Hydroxymethylnaphthalene => 1-Naphthaldehyde. 1-Hydroxymethylnaphthalene + NAD+ <=> 1-Naphthaldehyde + NADH + H+ (R06917, EC 1.1.1.1). Catalysed by S-(hydroxymethyl)glutathione dehydrogenase / alcohol dehydrogenase: GBC03_16930; acetaldehyde dehydrogenase / alcohol dehydrogenase: adhE; alcohol dehydrogenase, propanol-preferring: adhP (GBC03_20340); alcohol dehydrogenase: yiaY (GBC03_03595).
  (2-Naphthyl)methanol => 2-Naphthaldehyde. (2-Naphthyl)methanol + NAD+ <=> 2-Naphthaldehyde + NADH + H+ (R06927, EC 1.1.1.1). Catalysed by S-(hydroxymethyl)glutathione dehydrogenase / alcohol dehydrogenase: GBC03_16930; acetaldehyde dehydrogenase / alcohol dehydrogenase: adhE; alcohol dehydrogenase, propanol-preferring: adhP; alcohol dehydrogenase: yiaY.
  2-Fluorobenzoate => 6-Fluorocyclohexadiene-cis,cis-1,2-diol-1-carboxylate. 2-Fluorobenzoate + NADH + H+ + Oxygen <=> 6-Fluorocyclohexadiene-cis,cis-1,2-diol-1-carboxylate + NAD+ (R08101, EC 1.14.12.10). Catalysed by benzoate/toluate 1,2-dioxygenase subunit alpha: GBC03_17300; benzoate/toluate 1,2-dioxygenase subunit beta: benB.
  3-Fluorobenzoate => 5-Fluorocyclohexadiene-cis,cis-1,2-diol-1-carboxylate. 3-Fluorobenzoate + NADH + H+ + Oxygen <=> 5-Fluorocyclohexadiene-cis,cis-1,2-diol-1-carboxylate + NAD+ (R08109, EC 1.14.12.10). Catalysed by benzoate/toluate 1,2-dioxygenase subunit alpha: GBC03_17300; benzoate/toluate 1,2-dioxygenase subunit beta: benB.
  5-Fluorocyclohexadiene-cis,cis-1,2-diol-1-carboxylate => 4-Fluorocatechol. 5-Fluorocyclohexadiene-cis,cis-1,2-diol-1-carboxylate + NAD+ <=> 4-Fluorocatechol + NADH + CO2 + H+ (R08112, EC 1.3.1.25). Catalysed by dihydroxycyclohexadiene carboxylate dehydrogenase: GBC03_17315.
  4-Fluorobenzoate => 4-Fluorocyclohexadiene-cis,cis-1,2-diol-1-carboxylate. 4-Fluorobenzoate + NADH + H+ + Oxygen <=> 4-Fluorocyclohexadiene-cis,cis-1,2-diol-1-carboxylate + NAD+ (R08110, EC 1.14.12.10). Catalysed by benzoate/toluate 1,2-dioxygenase subunit alpha: GBC03_17300; benzoate/toluate 1,2-dioxygenase subunit beta: benB.
  4-Fluorocyclohexadiene-cis,cis-1,2-diol-1-carboxylate => 4-Fluorocatechol. 4-Fluorocyclohexadiene-cis,cis-1,2-diol-1-carboxylate + NAD+ <=> 4-Fluorocatechol + NADH + CO2 + H+ (R08113, EC 1.3.1.25). Catalysed by dihydroxycyclohexadiene carboxylate dehydrogenase: GBC03_17315.

This pathway is Degradation of aromatic compounds - Citrobacter telavivensis.
KEGG pathway ctel01220
Class: Pathway map

Microorganisms are known to be capable of degrading diverse chemical substances including man-made chemicals in the environment that are mostly aromatic compounds. This diagram illustrates combination patterns of reaction modules for biodegradation of aromatic compounds, consisting of three main types of ring dihydroxylation modules, followed by meta- or ortho-cleavage modules, together with an optional preprocessing module for converting methyl group to carboxyl group on the aromatic ring.

## Modules complete in this genome
  Benzoate degradation, benzoate => catechol / methylbenzoate => methylcatechol (M00551)
  Catechol ortho-cleavage, catechol => 3-oxoadipate (M00568)
